One subsystem of KBase model GCF_000014385.1, a genome-scale metabolic model of Oenococcus oeni PSU-1: 12 reactions and 4 genes.
The model file names no subsystems; reactions are grouped by the subsystem or pathway that their identifiers have in BiGG, VMH, KEGG or MetaCyc, so a group may be only a fragment of its pathway.

1. L-Tyrosine:2-oxoglutarate aminotransferase, EC 2.6.1.1, 2.6.1.5, 2.6.1.57
   2-Oxoglutarate + L-Tyrosine <=> L-Glutamate + p-hydroxyphenylpyruvate  (cytosol)
   Genes: OEOE_RS04290 or OEOE_RS04290

2. rxn03397_c0, EC 2.1.1.201
   S-Adenosyl-L-methionine + 2-Octaprenyl-6-methoxy-1,4-benzoquinone => S-Adenosyl-homocysteine + H+ + 2-Octaprenyl-3-methyl-6-methoxy-1,4-benzoquinone  (cytosol)

3. 2-Octaprenyl-3-methyl-6-methoxy-1,4-benzoquinone ,NADPH2:oxygen oxidoreductase, EC 1.14.13.-
   NADPH + O2 + H+ + 2-Octaprenyl-3-methyl-6-methoxy-1,4-benzoquinone => H2O + NADP + 2-Octaprenyl-3-methyl-5-hydroxy-6-methoxy-1,4-benzoquinone  (cytosol)

4. 3-demethylubiquinone-9 3-o-methyltransferase, EC 2.1.1.64
   S-Adenosyl-L-methionine + 2-Octaprenyl-3-methyl-5-hydroxy-6-methoxy-1,4-benzoquinone => S-Adenosyl-homocysteine + H+ + Ubiquinone-8  (cytosol)

5. Chorismate hydroxymutase, EC 5.4.4.2, 5.4.99.6
   Chorismate => Isochorismate  (cytosol)

6. all-trans-octaprenyl-diphosphate:4-hydroxybenzoate 3-octaprenyltransferase, EC 2.5.1.-, 2.5.1.39
   4-Hydroxybenzoate + Farnesylfarnesylgeraniol => PPi + H+ + 3-Octaprenyl-4-hydroxybenzoate  (cytosol)

7. 3-octaprenyl-4-hydroxybenzoate carboxy-lyase, EC 4.1.1.-
   H+ + 3-Octaprenyl-4-hydroxybenzoate => CO2 + 2-Octaprenylphenol  (cytosol)
   Genes: OEOE_RS05645

8. (1R,6R)-6-hydroxy-2-succinylcyclohexa-2,4-diene-1-carboxylate hydrolyase (2-succinylbenzoate-forming), EC 4.2.1.113
   SHCHC => H2O + Succinylbenzoate  (cytosol)

9. O-Succinylbenzoate:CoA ligase (AMP-forming), EC 6.2.1.26
   ATP + CoA + Succinylbenzoate => PPi + AMP + H+ + Succinylbenzoyl-CoA  (cytosol)
   Genes: OEOE_RS01340

10. O-Succinylbenzoyl-CoA 1,4-dihydroxy-2-naphthoate-lyase, EC 4.1.3.36
   Succinylbenzoyl-CoA => CoA + 1-4-Dihydroxy-2-naphthoate  (cytosol)
   Genes: OEOE_RS01335

11. 4-(2-carboxyphenyl)-4-oxobutanoyl-CoA dehydratase (cyclizing), EC 4.1.3.36
   H+ + Succinylbenzoyl-CoA => H2O + 1,4-Dihydroxy-2-naphthoyl-CoA  (cytosol)
   Genes: OEOE_RS01335

12. S-adenosyl-L-methionine:3-(all-trans-octaprenyl)benzene-1,2-diol 2-O-methyltransferase, EC 2.1.1.222
   S-Adenosyl-L-methionine + 2-Octaprenyl-6-hydroxyphenol => S-Adenosyl-homocysteine + H+ + 2-Octaprenyl-6-methoxyphenol  (cytosol)

Subsystem: Ubiquinone and other terpenoid-quinone biosynthesis